# Cardiolipin Biosynthesis CL(11:0/i-14:0/17:0/i-18:0) (SMP0261996)

Organism: Mus musculus
Category: Metabolite Pathway / Metabolic

## Summary
Cardiolipin (CL) is an important component of the inner mitochondrial membrane where it constitutes about 20% of the total lipid composition. It is essential for the optimal function of numerous enzymes that are involved in mitochondrial energy metabolism (Wikipedia). Cardiolipin biosynthesis occurs mainly in the mitochondria, but there also exists an alternative synthesis route for CDP-diacylglycerol that takes place in the endoplasmic reticulum. This second route may supplement this pathway. All membrane-localized enzymes are coloured dark green in the image. First, dihydroxyacetone phosphate (or glycerone phosphate) from glycolysis is used by the cytosolic enzyme glycerol-3-phosphate dehydrogenase [NAD(+)] to synthesize sn-glycerol 3-phosphate. Second, the mitochondrial outer membrane enzyme glycerol-3-phosphate acyltransferase esterifies an acyl-group to the sn-1 position of sn-glycerol 3-phosphate to form 1-acyl-sn-glycerol 3-phosphate (lysophosphatidic acid or LPA). Third, the enzyme 1-acyl-sn-glycerol-3-phosphate acyltransferase converts LPA into phosphatidic acid (PA or 1,2-diacyl-sn-glycerol 3-phosphate) by esterifying an acyl-group to the sn-2 position of the glycerol backbone. PA is then transferred to the inner mitochondrial membrane to continue cardiolipin synthesis. Fourth, magnesium-dependent phosphatidate cytidylyltransferase catalyzes the conversion of PA into CDP-diacylglycerol. Fifth, CDP-diacylglycerol--glycerol-3-phosphate 3-phosphatidyltransferase synthesizes phosphatidylglycerophosphate (PGP). Sixth, phosphatidylglycerophosphatase and protein-tyrosine phosphatase dephosphorylates PGP to form phosphatidylglycerol (PG). Last, cardiolipin synthase catalyzes the synthesis of cardiolipin by transferring a phosphatidyl group from a second CDP-diacylglycerol to PG. It requires a divalent metal cation cofactor.

## References
PMID 3027100, PMID 3755721, PMID 3015943, PMID 1721057, PMID 16682971, PMID 16141072